1307.4627 (emmamglass/PATHGENN): Chlorocyclohexane and chlorobenzene degradation
Organism: Streptococcus suis
10 reactions and 3 genes.
The model file names no subsystems; reactions are grouped by the subsystem or pathway that their identifiers have in BiGG, VMH, KEGG or MetaCyc, so a group may be only a fragment of its pathway.
Gene identifiers with a prefix, such as llu:AKJ09_01258, appear to be sequence matches in KEGG and can belong to other species.

1. 4-carboxymethylenebut-2-en-4-olide lactonohydrolase (rxn38509_c), EC 3.1.1.45
   trans-4-Carboxymethylenebut-2-en-4-olide + H2O <-> Maleylacetate + H+  (cytosol)
   Genes: llu:AKJ09_01258

2. 4-Carboxymethylenebut-2-en-4-olide lactonohydrolase (rxn38059_c), EC 3.1.1.45
   4-Carboxymethylenebut-2-en-4-olide + H2O <-> H+ + Maleylacetate  (cytosol)
   Genes: llu:AKJ09_01258

3. 4-carboxymethylenebut-2-en-4-olide lactonohydrolase (rxn04650_c), EC 3.1.1.45
   2,5-Dichloro-carboxymethylenebut-2-en-4-olide + H2O -> 2,5-Dichloro-4-oxohex-2-enedioate + H+  (cytosol)
   Genes: llu:AKJ09_01258

4. 2,3,5-trichlorodienelactone lactonohydrolase (rxn15998_c), EC 3.1.1.45
   2,3,5-Trichlorodienelactone + H2O -> 2,3,5-Trichloromaleylacetate + H+  (cytosol)
   Genes: llu:AKJ09_01258

5. Protoanemonin lactonohydrolase (rxn03800_c), EC 3.1.1.45
   Protoanemonin + H2O <-> cis-Acetylacrylate + H+  (cytosol)
   Genes: llu:AKJ09_01258

6. Chloroacetic acid halidohydrolase (rxn03599_c), EC 3.8.1.2, 3.8.1.3
   Chloroacetic acid + H2O <-> H+ + Cl- + Glycolate  (cytosol)
   Genes: lhw:BSQ49_07130

7. LINB2-RXN (rxn20041_c), EC 3.8.1.5
   2,4,5-Trichloro-2,5-cyclohexadiene-1-ol + H2O <-> 2,5-Dichloro-2,5-cyclohexadiene-1,4-diol + H+ + Cl-  (cytosol)
   Genes: dia:Dtpsy_1592

8. 1,3,4,6-Tetrachloro-1,4-cyclohexadiene chlorohydrolase (rxn20040_c), EC 3.8.1.5
   1,3,4,6-Tetrachloro-1,4-cyclohexadiene + H2O <-> H+ + Cl- + 2,4,5-Trichloro-2,5-cyclohexadiene-1-ol  (cytosol)
   Genes: dia:Dtpsy_1592

9. beta-hexachlorocyclohexane halidohydrolase (rxn07484_c), EC 3.8.1.5
   beta-BHC + H2O <-> beta-2,3,4,5,6-Pentachlorocyclohexanol + H+ + Cl-  (cytosol)
   Genes: dia:Dtpsy_1592

10. beta-2,3,4,5,6-Pentachlorocyclohexanol halidohydrolase (rxn07485_c), EC 3.8.1.5
   H2O + beta-2,3,4,5,6-Pentachlorocyclohexanol <-> beta-2,3,5,6-Tetrachloro-1,4-cyclohexanediol + H+ + Cl-  (cytosol)
   Genes: dia:Dtpsy_1592

Genes: llu:AKJ09_01258, lhw:BSQ49_07130, dia:Dtpsy_1592